A KEGG organism pathway
Organism: Frateuria edaphi (Prokaryotes > Bacteria > other Gammaproteobacteria > Frateuria) (part 2 of 2)
Derived from the reference map by orthology, which does not show that the pathway is active here.

## Further reactions
  Pyruvate <=> Acetyl-CoA. Pyruvate + CoA + NAD+ <=> Acetyl-CoA + CO2 + NADH + H+ (R00209, EC 1.2.1.104). Catalysed by pyruvate dehydrogenase E1 component: aceE (LQ772_00875); dihydrolipoyl dehydrogenase: lpdA (LQ772_01010), lpdA (LQ772_09800); pyruvate dehydrogenase E2 component (dihydrolipoyllysine-residue acetyltransferase): aceF (LQ772_01005).
  Oxaloacetate <=> Phosphoenolpyruvate. GTP + Oxaloacetate <=> GDP + Phosphoenolpyruvate + CO2 (R00431, EC 4.1.1.32). Catalysed by phosphoenolpyruvate carboxykinase (GTP): LQ772_13340.
  Oxaloacetate <=> Phosphoenolpyruvate. ITP + Oxaloacetate <=> IDP + Phosphoenolpyruvate + CO2 (R00726, EC 4.1.1.32). Catalysed by phosphoenolpyruvate carboxykinase (GTP): LQ772_13340.
  L-Glutamate <=> 2-Oxoglutarate. L-Glutamate + NAD+ + H2O <=> 2-Oxoglutarate + Ammonia + NADH + H+ (R00243, EC 1.4.1.2). Catalysed by glutamate dehydrogenase: LQ772_10235.
  2-Oxoglutarate <=> Succinyl-CoA. 2-Oxoglutarate + CoA + NAD+ <=> Succinyl-CoA + CO2 + NADH + H+ (R08549, EC 1.2.1.105). Catalysed by 2-oxoglutarate dehydrogenase E1 component: LQ772_09790; dihydrolipoyl dehydrogenase: lpdA; 2-oxoglutarate dehydrogenase E2 component (dihydrolipoamide succinyltransferase): odhB (LQ772_09795).
  L-Glutamate <=> L-Glutamyl-tRNA(Glu). tRNA(Glu) + L-Glutamate + ATP <=> L-Glutamyl-tRNA(Glu) + Diphosphate + AMP (R05578, EC 6.1.1.17). Catalysed by glutamyl-tRNA synthetase: gltX (LQ772_06175).
  L-Glutamyl-tRNA(Glu) <=> (S)-4-Amino-5-oxopentanoate. L-Glutamyl-tRNA(Glu) + NADPH + H+ <=> (S)-4-Amino-5-oxopentanoate + tRNA(Glu) + NADP+ (R04109, EC 1.2.1.70). Catalysed by glutamyl-tRNA reductase: hemA (LQ772_03735).
  (S)-4-Amino-5-oxopentanoate <=> 5-Aminolevulinate. 5-Aminolevulinate <=> (S)-4-Amino-5-oxopentanoate (R02272, EC 5.4.3.8). Catalysed by glutamate-1-semialdehyde 2,1-aminomutase: hemL (LQ772_14410).
  5-Aminolevulinate <=> Porphobilinogen. 2 5-Aminolevulinate <=> Porphobilinogen + 2 H2O (R00036, EC 4.2.1.24). Catalysed by porphobilinogen synthase: hemB (LQ772_15320).
  Porphobilinogen <=> Hydroxymethylbilane. 4 Porphobilinogen + H2O <=> Hydroxymethylbilane + 4 Ammonia (R00084, EC 2.5.1.61). Catalysed by hydroxymethylbilane synthase: hemC (LQ772_17050).
  Hydroxymethylbilane <=> Uroporphyrinogen III. Hydroxymethylbilane <=> Uroporphyrinogen III + H2O (R03165, EC 4.2.1.75). Catalysed by uroporphyrinogen-III synthase: LQ772_14930.
  Uroporphyrinogen III <=> Precorrin 2. 2 S-Adenosyl-L-methionine + Uroporphyrinogen III <=> 2 S-Adenosyl-L-homocysteine + Precorrin 2 (R03194, EC 2.1.1.107). Catalysed by uroporphyrin-III C-methyltransferase / precorrin-2 dehydrogenase / sirohydrochlorin ferrochelatase: cysG (LQ772_09720); uroporphyrin-III C-methyltransferase: LQ772_14925.
  Precorrin 2 <=> Sirohydrochlorin. Precorrin 2 + NAD+ <=> Sirohydrochlorin + NADH + H+ (R03947, EC 1.3.1.76). Catalysed by uroporphyrin-III C-methyltransferase / precorrin-2 dehydrogenase / sirohydrochlorin ferrochelatase: cysG.
  Isocitrate <=> Glyoxylate. Isocitrate <=> Succinate + Glyoxylate (R00479, EC 4.1.3.1). Catalysed by isocitrate/methylisocitrate lyase: aceA.
  Isocitrate <=> 2-Oxoglutarate. Isocitrate + NAD+ <=> 2-Oxoglutarate + CO2 + NADH + H+ (R00709, EC 1.1.1.41). Catalysed by isocitrate dehydrogenase (NAD+): LQ772_05645.
  3-Phospho-D-glycerate <=> 3-Phosphonooxypyruvate. 3-Phospho-D-glycerate + NAD+ <=> 3-Phosphonooxypyruvate + NADH + H+ (R01513, EC 1.1.1.95). Catalysed by D-3-phosphoglycerate dehydrogenase / 2-oxoglutarate reductase: serA (LQ772_11835).
  D-Fructose 6-phosphate <=> D-Erythrose 4-phosphate. D-Fructose 6-phosphate + Orthophosphate <=> Acetyl phosphate + D-Erythrose 4-phosphate + H2O (R00761, EC 4.1.2.22). Catalysed by xylulose-5-phosphate/fructose-6-phosphate phosphoketolase: LQ772_08485.
  D-Fructose 6-phosphate <=> D-Fructose 1,6-bisphosphate. Diphosphate + D-Fructose 6-phosphate <=> Orthophosphate + D-Fructose 1,6-bisphosphate (R00764, EC 2.7.1.90). Catalysed by ATP-dependent phosphofructokinase / diphosphate-dependent phosphofructokinase: LQ772_14490.
  D-Ribose 5-phosphate <=> 5-Phospho-alpha-D-ribose 1-diphosphate. ATP + D-Ribose 5-phosphate <=> AMP + 5-Phospho-alpha-D-ribose 1-diphosphate (R01049, EC 2.7.6.1). Catalysed by ribose-phosphate pyrophosphokinase: LQ772_03760, LQ772_08405.
  Hydrogen sulfide + O-Acetyl-L-serine <=> Acetate + L-Cysteine. O-Acetyl-L-serine + Hydrogen sulfide <=> L-Cysteine + Acetate (R00897, EC 2.5.1.47). Catalysed by cysteine synthase: LQ772_07525, cysK (LQ772_09715).
  L-Serine <=> 5,10-Methylenetetrahydromethanopterin. L-Serine + 5,6,7,8-Tetrahydromethanopterin <=> 5,10-Methylenetetrahydromethanopterin + Glycine + H2O (R09099, EC 2.1.2.1). Catalysed by glycine hydroxymethyltransferase: LQ772_13000.
  2-Phospho-D-glycerate <=> 3-Phospho-D-glycerate (R01518, EC 5.4.2.11). Catalysed by 2,3-bisphosphoglycerate-dependent phosphoglycerate mutase: gpmA (LQ772_15710).
  alpha-D-Glucose 6-phosphate <=> beta-D-Fructose 6-phosphate (R02740, EC 5.3.1.9). Catalysed by glucose-6-phosphate isomerase: pgi.
  Homogentisate <=> 4-Maleylacetoacetate. Homogentisate + Oxygen <=> 4-Maleylacetoacetate (R02519, EC 1.13.11.5). Catalysed by homogentisate 1,2-dioxygenase: hmgA (LQ772_13845).
  4-Maleylacetoacetate <=> 4-Fumarylacetoacetate (R03181, EC 5.2.1.2). Catalysed by maleylacetoacetate isomerase: maiA (LQ772_13655).
  3-Fumarylpyruvate <=> Fumarate + Pyruvate. 3-Fumarylpyruvate + H2O <=> Fumarate + Pyruvate (R01085, EC 3.7.1.20). Catalysed by fumarylpyruvate hydrolase: LQ772_01640.
  S-(Hydroxymethyl)glutathione <=> S-Formylglutathione. S-(Hydroxymethyl)glutathione + NAD+ <=> S-Formylglutathione + NADH + H+ (R06983, EC 1.1.1.284). Catalysed by S-(hydroxymethyl)glutathione dehydrogenase / alcohol dehydrogenase: LQ772_15595.
  S-Formylglutathione <=> Formate. S-Formylglutathione + H2O <=> Formate + Glutathione (R00527, EC 3.1.2.12). Catalysed by S-formylglutathione hydrolase: fghA (LQ772_11035).
  D-Gluconic acid <=> 6-Phospho-D-gluconate. ATP + D-Gluconic acid <=> ADP + 6-Phospho-D-gluconate (R01737, EC 2.7.1.12). Catalysed by gluconokinase: LQ772_16980.
  D-Gluconic acid <=> 2-Keto-D-gluconic acid. D-Gluconic acid + NADP+ <=> 2-Keto-D-gluconic acid + NADPH + H+ (R01739, EC 1.1.1.215). Catalysed by glyoxylate/hydroxypyruvate/2-ketogluconate reductase: LQ772_06110.
  D-Gluconic acid <=> 2-Keto-D-gluconic acid. D-Gluconic acid + FAD <=> 2-Keto-D-gluconic acid + FADH2 (R01741, EC 1.1.99.3). Catalysed by gluconate 2-dehydrogenase alpha chain: LQ772_17245; gluconate 2-dehydrogenase gamma chain: LQ772_17240.
  L-Aspartate 4-semialdehyde <=> (2S,4S)-4-Hydroxy-2,3,4,5-tetrahydrodipicolinate. L-Aspartate 4-semialdehyde + Pyruvate <=> (2S,4S)-4-Hydroxy-2,3,4,5-tetrahydrodipicolinate + H2O (R10147, EC 4.3.3.7). Catalysed by 4-hydroxy-tetrahydrodipicolinate synthase: dapA (LQ772_05980).
  3-Hydroxypimeloyl-CoA <=> 3-Oxopimeloyl-CoA. 3-Hydroxypimeloyl-CoA + NAD+ <=> 3-Oxopimeloyl-CoA + NADH + H+ (R05305, EC 1.1.1.35). Catalysed by 3-hydroxyacyl-CoA dehydrogenase / enoyl-CoA hydratase / 3-hydroxybutyryl-CoA epimerase: LQ772_09140; 3-hydroxyacyl-CoA dehydrogenase: LQ772_08695.
  3-Oxopimeloyl-CoA <=> Glutaryl-CoA. 3-Oxopimeloyl-CoA + CoA <=> Glutaryl-CoA + Acetyl-CoA (R05586, EC 2.3.1.16). Catalysed by acetyl-CoA acyltransferase: LQ772_08700.
  Ammonia <=> L-Glutamine. ATP + L-Glutamate + Ammonia <=> ADP + Orthophosphate + L-Glutamine (R00253, EC 6.3.1.2). Catalysed by glutamine synthetase: glnA (LQ772_16550).
  Acrylic acid <=> Acrylamide. Acrylic acid + Ammonia <=> Acrylamide + H2O (R05551, EC 3.5.1.4). Catalysed by amidase: LQ772_04065.
  3'-Phosphoadenylyl sulfate <=> Adenylyl sulfate. 3'-Phosphoadenylyl sulfate + H2O <=> Adenylyl sulfate + Orthophosphate (R00508, EC 3.1.3.7). Catalysed by 3'(2'), 5'-bisphosphate nucleotidase: cysQ (LQ772_04330).
  O-Succinyl-L-homoserine + Hydrogen sulfide <=> L-Homocysteine + Succinate (R01288, EC 2.5.1.48). Catalysed by cystathionine gamma-synthase: metB (LQ772_13255).
  Hydrogen sulfide <=> Polysulfide. n Hydrogen sulfide + n Quinone <=> Polysulfide + n Hydroquinone (R10152, EC 1.8.5.4). Catalysed by sulfide:quinone oxidoreductase: LQ772_08390.
  Methanethiol <=> Dimethyl sulfide. S-Adenosyl-L-methionine + Methanethiol <=> S-Adenosyl-L-homocysteine + Dimethyl sulfide (R11546, EC 2.1.1.334). Catalysed by methanethiol S-methyltransferase: LQ772_14875.
  Thiosulfate <=> Sulfite. Thiosulfate + Cyanide ion <=> Sulfite + Thiocyanate (R01931, EC 2.8.1.1). Catalysed by thiosulfate/3-mercaptopyruvate sulfurtransferase: LQ772_10415.
  D-Glucose 1-phosphate <=> UDP-glucose. UTP + D-Glucose 1-phosphate <=> Diphosphate + UDP-glucose (R00289, EC 2.7.7.9). Catalysed by UTP--glucose-1-phosphate uridylyltransferase: galU (LQ772_07090).
  UDP-glucose <=> UDP-glucuronate. UDP-glucose + H2O + 2 NAD+ <=> UDP-glucuronate + 2 NADH + 2 H+ (R00286, EC 1.1.1.22). Catalysed by UDPglucose 6-dehydrogenase: LQ772_01720, LQ772_09155.
  Ethanol <=> Acetaldehyde. Ethanol + NADP+ <=> Acetaldehyde + NADPH + H+ (R00746, EC 1.1.1.2). Catalysed by alcohol dehydrogenase (NADP+): LQ772_05735.
  Ethanol <=> Acetaldehyde. Ethanol + NAD+ <=> Acetaldehyde + NADH + H+ (R00754, EC 1.1.1.1). Catalysed by S-(hydroxymethyl)glutathione dehydrogenase / alcohol dehydrogenase: LQ772_15595; alcohol dehydrogenase, propanol-preferring: LQ772_08445.
  D-Fructose 1-phosphate <=> Glycerone phosphate. D-Fructose 1-phosphate <=> Glycerone phosphate + D-Glyceraldehyde (R02568, EC 4.1.2.13). Catalysed by fructose-bisphosphate aldolase, class I: LQ772_13680.
  D-Glucose 1-phosphate <=> alpha-D-Glucose. D-Glucose 1-phosphate + H2O <=> alpha-D-Glucose + Orthophosphate (R00947, EC 3.1.3.10). Catalysed by glucose-1-phosphatase: LQ772_14415.
  alpha-D-Glucose <=> beta-D-Glucose (R01602, EC 5.1.3.3). Catalysed by aldose 1-epimerase: LQ772_01090, LQ772_16275.
  beta-D-Glucose <=> D-Glucono-1,5-lactone. beta-D-Glucose + NAD+ <=> D-Glucono-1,5-lactone + NADH + H+ (R01520, EC 1.1.1.47). Catalysed by glucose 1-dehydrogenase: LQ772_16245.
  beta-D-Glucose <=> D-Glucono-1,5-lactone. beta-D-Glucose + NADP+ <=> D-Glucono-1,5-lactone + NADPH + H+ (R01521, EC 1.1.1.47). Catalysed by glucose 1-dehydrogenase: LQ772_16245.
  beta-D-Glucose <=> beta-D-Glucose 6-phosphate. ATP + beta-D-Glucose <=> ADP + beta-D-Glucose 6-phosphate (R01600, EC 2.7.1.2). Catalysed by glucokinase: glk (LQ772_15325), glk (LQ772_16130).
  alpha-D-Glucose <=> alpha-D-Glucose 6-phosphate. ATP + alpha-D-Glucose <=> ADP + alpha-D-Glucose 6-phosphate (R01786, EC 2.7.1.2). Catalysed by glucokinase: glk.
  D-Glucose 1-phosphate <=> alpha-D-Glucose 6-phosphate (R00959, EC 5.4.2.2). Catalysed by phosphomannomutase / phosphoglucomutase: LQ772_16420.
  Benzoyl phosphate <=> Benzoate. Benzoyl phosphate + H2O <=> Benzoate + Orthophosphate (R01421, EC 3.6.1.7). Catalysed by acylphosphatase: LQ772_03720.
  Pyridoxine <=> Pyridoxal. Pyridoxine + NADP+ <=> Pyridoxal + NADPH + H+ (R01708, EC 1.1.1.65). Catalysed by pyridoxine 4-dehydrogenase: LQ772_05205.
  Pyridoxamine <=> Pyridoxal. Pyridoxamine + H2O + Oxygen <=> Pyridoxal + Ammonia + Hydrogen peroxide (R01710, EC 1.4.3.5). Catalysed by pyridoxamine 5'-phosphate oxidase: pdxH (LQ772_04200).
  Pyridoxine <=> Pyridoxal. Pyridoxine + Oxygen <=> Pyridoxal + Hydrogen peroxide (R01711, EC 1.4.3.5). Catalysed by pyridoxamine 5'-phosphate oxidase: pdxH.
  L-Homoserine <=> O-Phospho-L-homoserine. ATP + L-Homoserine <=> ADP + O-Phospho-L-homoserine (R01771, EC 2.7.1.39). Catalysed by homoserine kinase: LQ772_16180.
  O-Phospho-L-homoserine <=> L-Threonine. O-Phospho-L-homoserine + H2O <=> L-Threonine + Orthophosphate (R01466, EC 4.2.3.1). Catalysed by threonine synthase: thrC (LQ772_16185).
  L-Threonine <=> Glycine. L-Threonine <=> Glycine + Acetaldehyde (R00751, EC 4.1.2.48). Catalysed by threonine aldolase: ltaE (LQ772_02665).
  L-Homoserine <=> L-Aspartate 4-semialdehyde. L-Homoserine + NAD+ <=> L-Aspartate 4-semialdehyde + NADH + H+ (R01773, EC 1.1.1.3). Catalysed by homoserine dehydrogenase: LQ772_13250.
  L-Homoserine <=> L-Aspartate 4-semialdehyde. L-Homoserine + NADP+ <=> L-Aspartate 4-semialdehyde + NADPH + H+ (R01775, EC 1.1.1.3). Catalysed by homoserine dehydrogenase: LQ772_13250.
  L-Homoserine <=> O-Succinyl-L-homoserine. Succinyl-CoA + L-Homoserine <=> CoA + O-Succinyl-L-homoserine (R01777, EC 2.3.1.46). Catalysed by homoserine O-acetyltransferase/O-succinyltransferase: LQ772_07770, LQ772_13260.
  N-Succinyl-LL-2,6-diaminoheptanedioate <=> LL-2,6-Diaminoheptanedioate. N-Succinyl-LL-2,6-diaminoheptanedioate + H2O <=> Succinate + LL-2,6-Diaminoheptanedioate (R02734, EC 3.5.1.18). Catalysed by succinyl-diaminopimelate desuccinylase: dapE (LQ772_12645).
  LL-2,6-Diaminoheptanedioate <=> meso-2,6-Diaminoheptanedioate (R02735, EC 5.1.1.7). Catalysed by diaminopimelate epimerase: dapF (LQ772_16900).
  meso-2,6-Diaminoheptanedioate <=> L-Lysine. meso-2,6-Diaminoheptanedioate <=> L-Lysine + CO2 (R00451, EC 4.1.1.20). Catalysed by diaminopimelate decarboxylase: lysA (LQ772_01230); bifunctional diaminopimelate decarboxylase / aspartate kinase: LQ772_02815.
  3-Hydroxy-3-(4-methylpent-3-en-1-yl)glutaryl-CoA <=> 7-Methyl-3-oxo-6-octenoyl-CoA. 3-Hydroxy-3-(4-methylpent-3-en-1-yl)glutaryl-CoA <=> 7-Methyl-3-oxo-6-octenoyl-CoA + Acetate (R08090, EC 4.1.3.4). Catalysed by hydroxymethylglutaryl-CoA lyase: LQ772_11875.
  7-Methyl-3-oxo-6-octenoyl-CoA <=> 5-Methylhex-4-enoyl-CoA + Acetyl-CoA. 7-Methyl-3-oxo-6-octenoyl-CoA + CoA <=> 5-Methylhex-4-enoyl-CoA + Acetyl-CoA (R08091, EC 2.3.1.16). Catalysed by acetyl-CoA acyltransferase: LQ772_08700.
  (2E)-5-Methylhexa-2,4-dienoyl-CoA <=> 3-Hydroxy-5-methylhex-4-enoyl-CoA. (2E)-5-Methylhexa-2,4-dienoyl-CoA + H2O <=> 3-Hydroxy-5-methylhex-4-enoyl-CoA (R08093, EC 4.2.1.17). Catalysed by 3-hydroxyacyl-CoA dehydrogenase / enoyl-CoA hydratase / 3-hydroxybutyryl-CoA epimerase: LQ772_09140.
  3-Hydroxy-5-methylhex-4-enoyl-CoA <=> 5-Methyl-3-oxo-4-hexenoyl-CoA. 3-Hydroxy-5-methylhex-4-enoyl-CoA + NAD+ <=> 5-Methyl-3-oxo-4-hexenoyl-CoA + NADH + H+ (R08094, EC 1.1.1.35). Catalysed by 3-hydroxyacyl-CoA dehydrogenase / enoyl-CoA hydratase / 3-hydroxybutyryl-CoA epimerase: LQ772_09140.
  5-Methyl-3-oxo-4-hexenoyl-CoA <=> 3-Methylcrotonyl-CoA. 5-Methyl-3-oxo-4-hexenoyl-CoA + CoA <=> 3-Methylcrotonyl-CoA + Acetyl-CoA (R08095, EC 2.3.1.16). Catalysed by acetyl-CoA acyltransferase: LQ772_08700.
  O-Phospho-L-serine <=> 3-Phosphonooxypyruvate. O-Phospho-L-serine + 2-Oxoglutarate <=> 3-Phosphonooxypyruvate + L-Glutamate (R04173, EC 2.6.1.52). Catalysed by phosphoserine aminotransferase: serC (LQ772_06510).
  2,3,4,5-Tetrahydrodipicolinate <=> (2S,4S)-4-Hydroxy-2,3,4,5-tetrahydrodipicolinate. 2,3,4,5-Tetrahydrodipicolinate + NAD+ + H2O <=> (2S,4S)-4-Hydroxy-2,3,4,5-tetrahydrodipicolinate + NADH + H+ (R04198, EC 1.17.1.8). Catalysed by 4-hydroxy-tetrahydrodipicolinate reductase: dapB (LQ772_07005), dapB (LQ772_08550).
  2,3,4,5-Tetrahydrodipicolinate <=> (2S,4S)-4-Hydroxy-2,3,4,5-tetrahydrodipicolinate. 2,3,4,5-Tetrahydrodipicolinate + NADP+ + H2O <=> (2S,4S)-4-Hydroxy-2,3,4,5-tetrahydrodipicolinate + NADPH + H+ (R04199, EC 1.17.1.8). Catalysed by 4-hydroxy-tetrahydrodipicolinate reductase: dapB.
  2,3,4,5-Tetrahydrodipicolinate <=> N-Succinyl-2-L-amino-6-oxoheptanedioate. Succinyl-CoA + 2,3,4,5-Tetrahydrodipicolinate + H2O <=> CoA + N-Succinyl-2-L-amino-6-oxoheptanedioate (R04365, EC 2.3.1.117). Catalysed by 2,3,4,5-tetrahydropyridine-2,6-dicarboxylate N-succinyltransferase: dapD (LQ772_12655).
  N-Succinyl-LL-2,6-diaminoheptanedioate <=> N-Succinyl-2-L-amino-6-oxoheptanedioate. N-Succinyl-LL-2,6-diaminoheptanedioate + 2-Oxoglutarate <=> N-Succinyl-2-L-amino-6-oxoheptanedioate + L-Glutamate (R04475, EC 2.6.1.17). Catalysed by acetylornithine/N-succinyldiaminopimelate aminotransferase: LQ772_14425.
  Chloroacetaldehyde <=> Chloroacetic acid. Chloroacetaldehyde + NAD+ + H2O <=> Chloroacetic acid + NADH + H+ (R05286, EC 1.2.1.3). Catalysed by aldehyde dehydrogenase (NAD+): LQ772_09610.
  trans-3-Chloro-2-propene-1-ol <=> trans-3-Chloroallyl aldehyde. trans-3-Chloro-2-propene-1-ol + NAD+ <=> trans-3-Chloroallyl aldehyde + NADH + H+ (R05233, EC 1.1.1.1). Catalysed by S-(hydroxymethyl)glutathione dehydrogenase / alcohol dehydrogenase: LQ772_15595; alcohol dehydrogenase, propanol-preferring: LQ772_08445.
  trans-3-Chloroallyl aldehyde <=> trans-3-Chloroacrylic acid. trans-3-Chloroallyl aldehyde + H2O <=> trans-3-Chloroacrylic acid + 2 H+ (R05237, EC 1.2.1.3). Catalysed by aldehyde dehydrogenase (NAD+): LQ772_09610.
  cis-3-Chloro-2-propene-1-ol <=> cis-3-Chloroallyl aldehyde. cis-3-Chloro-2-propene-1-ol + NAD+ <=> cis-3-Chloroallyl aldehyde + NADH + H+ (R05234, EC 1.1.1.1). Catalysed by S-(hydroxymethyl)glutathione dehydrogenase / alcohol dehydrogenase: LQ772_15595; alcohol dehydrogenase, propanol-preferring: LQ772_08445.
  cis-3-Chloroallyl aldehyde <=> cis-3-Chloroacrylic acid. cis-3-Chloroallyl aldehyde + H2O <=> cis-3-Chloroacrylic acid + 2 H+ (R05238, EC 1.2.1.3). Catalysed by aldehyde dehydrogenase (NAD+): LQ772_09610.
  Benzoylacetyl-CoA <=> Benzoyl-CoA. Benzoylacetyl-CoA + CoA <=> Benzoyl-CoA + Acetyl-CoA (R05506, EC 2.3.1.16). Catalysed by acetyl-CoA acyltransferase: LQ772_08700.
  Phenylpropanoate <=> cis-3-(Carboxy-ethyl)-3,5-cyclo-hexadiene-1,2-diol. Phenylpropanoate + Oxygen + NADH + H+ <=> cis-3-(Carboxy-ethyl)-3,5-cyclo-hexadiene-1,2-diol + NAD+ (R06782, EC 1.14.12.19). Catalysed by 3-phenylpropionate/trans-cinnamate dioxygenase ferredoxin reductase component: LQ772_14995; 3-phenylpropionate/trans-cinnamate dioxygenase ferredoxin component: LQ772_11185.
  1-Hydroxymethylnaphthalene <=> 1-Naphthaldehyde. 1-Hydroxymethylnaphthalene + NAD+ <=> 1-Naphthaldehyde + NADH + H+ (R06917, EC 1.1.1.1). Catalysed by S-(hydroxymethyl)glutathione dehydrogenase / alcohol dehydrogenase: LQ772_15595; alcohol dehydrogenase, propanol-preferring: LQ772_08445.
  (2-Naphthyl)methanol <=> 2-Naphthaldehyde. (2-Naphthyl)methanol + NAD+ <=> 2-Naphthaldehyde + NADH + H+ (R06927, EC 1.1.1.1). Catalysed by S-(hydroxymethyl)glutathione dehydrogenase / alcohol dehydrogenase: LQ772_15595; alcohol dehydrogenase, propanol-preferring: LQ772_08445.
  2-Phenylacetamide <=> Phenylacetic acid. 2-Phenylacetamide + H2O <=> Phenylacetic acid + Ammonia (R02540, EC 3.5.1.4). Catalysed by amidase: LQ772_04065.
  Benzamide <=> Benzoate. Benzamide + H2O <=> Benzoate + Ammonia (R05590, EC 3.5.1.4). Catalysed by amidase: LQ772_04065.
  Links (R)-(+)-Citronellal and Citronellate. (R)-(+)-Citronellal + NAD+ + H2O <=> Citronellate + NADH + H+ (R08087, EC 1.2.1.-). Catalysed by citronellol/citronellal dehydrogenase: LQ772_14465.
  Links (S)-(-)-Citronellal and Citronellate. (S)-(-)-Citronellal + NAD+ + H2O <=> Citronellate + NADH + H+ (R08096, EC 1.2.1.-). Catalysed by citronellol/citronellal dehydrogenase: LQ772_14465.
  Links beta-Citronellol and (R)-(+)-Citronellal. beta-Citronellol + NAD+ <=> (R)-(+)-Citronellal + NADH + H+ (R10125, EC 1.1.1.-). Catalysed by citronellol/citronellal dehydrogenase: LQ772_14465.
  Links (-)-Citronellol and (S)-(-)-Citronellal. (-)-Citronellol + NAD+ <=> (S)-(-)-Citronellal + NADH + H+ (R10126, EC 1.1.1.-). Catalysed by citronellol/citronellal dehydrogenase: LQ772_14465.
  3,24-Dioxocholest-4-en-26-oyl-CoA <=> 3-Oxochol-4-en-24-oyl-CoA. 3,24-Dioxocholest-4-en-26-oyl-CoA + CoA <=> 3-Oxochol-4-en-24-oyl-CoA + Propanoyl-CoA (R13467, EC 2.3.1.16). Catalysed by acetyl-CoA acyltransferase: LQ772_08700.
  3,22-Dioxochol-4-en-24-oyl-CoA <=> 3-Oxopregnene-20-carboxyl-CoA. 3,22-Dioxochol-4-en-24-oyl-CoA + CoA <=> 3-Oxopregnene-20-carboxyl-CoA + Acetyl-CoA (R13471, EC 2.3.1.16). Catalysed by acetyl-CoA acyltransferase: LQ772_08700.
  3-[(3aS,4S,5R,7aS)-5-Hydroxy-7a-methyl-1-oxooctahydro-1H-inden-4-yl]-3-oxopropanoyl-CoA <=> (3aS,4S,5R,7aS)-5-Hydroxy-7a-methyl-1-oxooctahydro-1H-indene-4-carboxyl-CoA + Acetyl-CoA. 3-[(3aS,4S,5R,7aS)-5-Hydroxy-7a-methyl-1-oxooctahydro-1H-inden-4-yl]-3-oxopropanoyl-CoA + CoA <=> (3aS,4S,5R,7aS)-5-Hydroxy-7a-methyl-1-oxooctahydro-1H-indene-4-carboxyl-CoA + Acetyl-CoA (R13479, EC 2.3.1.16). Catalysed by acetyl-CoA acyltransferase: LQ772_08700.
  9-Carboxy-6-methyl-3,7-dioxononanoyl-CoA <=> 7-Carboxy-4-methyl-5-oxoheptanoyl-CoA. 9-Carboxy-6-methyl-3,7-dioxononanoyl-CoA + CoA <=> 7-Carboxy-4-methyl-5-oxoheptanoyl-CoA + Acetyl-CoA (R13483, EC 2.3.1.16). Catalysed by acetyl-CoA acyltransferase: LQ772_08700.

This pathway is Microbial metabolism in diverse environments - Frateuria edaphi.
KEGG pathway fed01120

## Modules complete in this genome
  Pentose phosphate pathway (Pentose phosphate cycle) (M00004)
  Pentose phosphate pathway, oxidative phase, glucose-6P => ribulose-5P (M00006)
  Pentose phosphate pathway, non-oxidative phase, fructose-6P => ribose-5P (M00007)
  Entner-Doudoroff pathway, glucose-6P => glyceraldehyde-3P + pyruvate (M00008)
  Assimilatory sulfate reduction, sulfate => H2S (M00176)
  CAM (Crassulacean acid metabolism), dark (M00168)
  Methylcitrate cycle (M00982)
